Biosynthesis of secondary metabolites - Ignatzschineria larvae (part 2 of 2)
KEGG pathway ilv01110
Organism: Ignatzschineria larvae (Prokaryotes > Bacteria > other Gammaproteobacteria > Ignatzschineria)
Projected from a reference pathway through KEGG orthologs, so not all of it need apply to this organism.
Only part of this genome's gene assignments is listed here.

## Further reactions
- Anthraniloyl-CoA <=> 2-Methylquinolin-4-ol. Anthraniloyl-CoA + 2 Malonyl-CoA <=> 2-Methylquinolin-4-ol + 3 CO2 + 3 CoA (R12049, EC 2.3.1.-). Catalysed by acyl carrier protein: acpP (WMO13_03195).
- Indoleglycerol phosphate <=> Indole. Indoleglycerol phosphate <=> Indole + D-Glyceraldehyde 3-phosphate (R02340, EC 4.2.1.20). Catalysed by tryptophan synthase alpha chain: trpA (WMO13_03625).
- L-Methionine <=> S-Adenosyl-L-methionine. Orthophosphate + Diphosphate + S-Adenosyl-L-methionine <=> ATP + L-Methionine + H2O (R00177, EC 2.5.1.6). Catalysed by S-adenosylmethionine synthetase: metK (WMO13_06100).
- Citrate <=> cis-Aconitate. Citrate <=> cis-Aconitate + H2O (R01325, EC 4.2.1.3). Catalysed by aconitate hydratase A / 2-methylisocitrate dehydratase: acnA (WMO13_04990).
- cis-Aconitate <=> Isocitrate. Isocitrate <=> cis-Aconitate + H2O (R01900, EC 4.2.1.3). Catalysed by aconitate hydratase A / 2-methylisocitrate dehydratase: acnA.
- Indoleglycerol phosphate <=> L-Tryptophan. L-Serine + Indoleglycerol phosphate <=> L-Tryptophan + D-Glyceraldehyde 3-phosphate + H2O (R02722, EC 4.2.1.20). Catalysed by tryptophan synthase alpha chain: trpA.
- 3-Methyl-2-oxobutanoic acid <=> 2-Dehydropantoate. 5,10-Methylenetetrahydrofolate + 3-Methyl-2-oxobutanoic acid + H2O <=> Tetrahydrofolate + 2-Dehydropantoate (R01226, EC 2.1.2.11). Catalysed by 3-methyl-2-oxobutanoate hydroxymethyltransferase: panB (WMO13_03965).
- (R)-Pantoate + beta-Alanine <=> Pantothenate. ATP + (R)-Pantoate + beta-Alanine <=> AMP + Diphosphate + Pantothenate (R02473, EC 6.3.2.1). Catalysed by pantoate--beta-alanine ligase: panC (WMO13_03970).
- O-Phospho-L-homoserine <=> L-Threonine. O-Phospho-L-homoserine + H2O <=> L-Threonine + Orthophosphate (R01466, EC 4.2.3.1). Catalysed by threonine synthase: thrC (WMO13_01895).
- L-Arogenate <=> L-Phenylalanine. L-Arogenate <=> L-Phenylalanine + H2O + CO2 (R00691, EC 4.2.1.51). Catalysed by chorismate mutase / prephenate dehydratase: pheA.
- L-Glutamate + L-Cysteine => gamma-L-Glutamyl-L-cysteine. ATP + L-Glutamate + L-Cysteine <=> ADP + Orthophosphate + gamma-L-Glutamyl-L-cysteine (R00894, EC 6.3.2.2). Catalysed by glutamate---cysteine ligase: gshA (WMO13_04725).
- trans,trans-Farnesyl diphosphate <=> di-trans,poly-cis-Undecaprenyl diphosphate. trans,trans-Farnesyl diphosphate + 8 Isopentenyl diphosphate <=> di-trans,poly-cis-Undecaprenyl diphosphate + 8 Diphosphate (R06447, EC 2.5.1.31). Catalysed by undecaprenyl diphosphate synthase: uppS (WMO13_02040).
- trans,trans-Farnesyl diphosphate <=> all-trans-Octaprenyl diphosphate. trans,trans-Farnesyl diphosphate + 5 Isopentenyl diphosphate <=> all-trans-Octaprenyl diphosphate + 5 Diphosphate (R09248, EC 2.5.1.90). Catalysed by octaprenyl-diphosphate synthase: ispB (WMO13_08510).
- Acyl-carrier protein + Malonyl-CoA <=> Malonyl-[acyl-carrier protein]. Malonyl-CoA + Acyl-carrier protein <=> CoA + Malonyl-[acyl-carrier protein] (R01626, EC 2.3.1.39). Catalysed by [acyl-carrier-protein] S-malonyltransferase: fabD (WMO13_08320).
- Acetyl-CoA <=> Malonyl-CoA. ATP + Acetyl-CoA + HCO3- <=> ADP + Orthophosphate + Malonyl-CoA (R00742, EC 6.4.1.2). Catalysed by acetyl-CoA carboxylase, biotin carboxylase subunit: accC (WMO13_02485); acetyl-CoA carboxylase carboxyl transferase subunit beta: accD (WMO13_02800); acetyl-CoA carboxylase biotin carboxyl carrier protein: accB (WMO13_02490).
- Malonyl-CoA <=> Dodecanoyl-[acyl-carrier protein]. Malonyl-CoA + Acetyl-CoA <=> Dodecanoyl-[acyl-carrier protein] (R11671). Catalysed by 3-oxoacyl-[acyl-carrier protein] reductase: fabG (WMO13_03190); [acyl-carrier-protein] S-malonyltransferase: fabD.
- Oxaloacetate <=> Phosphoenolpyruvate. ATP + Oxaloacetate <=> ADP + Phosphoenolpyruvate + CO2 (R00341, EC 4.1.1.49). Catalysed by phosphoenolpyruvate carboxykinase (ATP): pckA (WMO13_03105).
- Pyruvate <=> Phosphoenolpyruvate. ATP + Pyruvate <=> ADP + Phosphoenolpyruvate (R00200, EC 2.7.1.40). Catalysed by pyruvate kinase: pyk (WMO13_09505).
- Pyruvate <=> Acetyl-CoA. Pyruvate + CoA + NAD+ <=> Acetyl-CoA + CO2 + NADH + H+ (R00209, EC 1.2.1.104). Catalysed by pyruvate dehydrogenase E1 component: aceE (WMO13_00965); dihydrolipoyl dehydrogenase: lpdA; pyruvate dehydrogenase E2 component (dihydrolipoyllysine-residue acetyltransferase): aceF (WMO13_00970).
- L-Tyrosine <=> 3-(4-Hydroxyphenyl)pyruvate. L-Tyrosine + 2-Oxoglutarate <=> 3-(4-Hydroxyphenyl)pyruvate + L-Glutamate (R00734, EC 2.6.1.9). Catalysed by histidinol-phosphate aminotransferase: hisC.
- Dimethylallyl diphosphate <=> tRNA containing 6-isopentenyladenosine. Dimethylallyl diphosphate + tRNA adenine <=> Diphosphate + tRNA containing 6-isopentenyladenosine (R01122, EC 2.5.1.75). Catalysed by tRNA dimethylallyltransferase: miaA (WMO13_09295).
- Dimethylallyl diphosphate <=> 1-Hydroxy-2-methyl-2-butenyl 4-diphosphate. Dimethylallyl diphosphate + 2 Oxidized ferredoxin + H2O <=> 1-Hydroxy-2-methyl-2-butenyl 4-diphosphate + 2 Reduced ferredoxin + 2 H+ (R08210, EC 1.17.7.4). Catalysed by 4-hydroxy-3-methylbut-2-en-1-yl diphosphate reductase: ispH.
- 2-Oxoglutarate <=> Succinyl-CoA. 2-Oxoglutarate + CoA + NAD+ <=> Succinyl-CoA + CO2 + NADH + H+ (R08549, EC 1.2.1.105). Catalysed by dihydrolipoyl dehydrogenase: lpdA; 2-oxoglutarate dehydrogenase E2 component (dihydrolipoamide succinyltransferase): odhB (WMO13_08685).
- L-Glutamate <=> L-Glutamyl 5-phosphate. ATP + L-Glutamate <=> ADP + L-Glutamyl 5-phosphate (R00239, EC 2.7.2.11). Catalysed by glutamate 5-kinase: proB (WMO13_04590).
- N-Acetyl-L-glutamate <=> N-Acetyl-L-glutamate 5-phosphate. ATP + N-Acetyl-L-glutamate <=> ADP + N-Acetyl-L-glutamate 5-phosphate (R02649, EC 2.7.2.8). Catalysed by acetylglutamate kinase: argB (WMO13_07345).
- Uroporphyrinogen I <=> Coproporphyrinogen I. Uroporphyrinogen I <=> Coproporphyrinogen I + 4 CO2 (R04972, EC 4.1.1.37). Catalysed by uroporphyrinogen decarboxylase: hemE.
- Heme <=> Heme O. Heme + H2O + trans,trans-Farnesyl diphosphate <=> Heme O + Diphosphate (R07411, EC 2.5.1.141). Catalysed by heme o synthase: cyoE (WMO13_08965).
- 3-Phospho-D-glycerate <=> 3-Phosphonooxypyruvate. 3-Phospho-D-glycerate + NAD+ <=> 3-Phosphonooxypyruvate + NADH + H+ (R01513, EC 1.1.1.95). Catalysed by D-3-phosphoglycerate dehydrogenase / 2-oxoglutarate reductase: serA (WMO13_01900).
- L-Serine <=> Pyruvate. L-Serine <=> Pyruvate + Ammonia (R00220, EC 4.3.1.19). Catalysed by threonine dehydratase: ilvA (WMO13_01205).
- O-Phospho-L-serine <=> 3-Phosphonooxypyruvate. O-Phospho-L-serine + 2-Oxoglutarate <=> 3-Phosphonooxypyruvate + L-Glutamate (R04173, EC 2.6.1.52). Catalysed by phosphoserine aminotransferase: serC (WMO13_04745).
- L-Homocysteine <=> L-Methionine. 5-Methyltetrahydrofolate + L-Homocysteine <=> Tetrahydrofolate + L-Methionine (R00946, EC 2.1.1.13). Catalysed by 5-methyltetrahydrofolate--homocysteine methyltransferase: metH (WMO13_09420).
- 2-(2'-Methylthio)ethylmalic acid <=> 3-(2'-Methylthio)ethylmalic acid (R08620, EC 4.2.1.170). Catalysed by 3-isopropylmalate/(R)-2-methylmalate dehydratase large subunit: leuC.
- L-Homocysteine <=> L-Methionine. 5-Methyltetrahydropteroyltri-L-glutamate + L-Homocysteine <=> Tetrahydropteroyltri-L-glutamate + L-Methionine (R04405, EC 2.1.1.14). Catalysed by 5-methyltetrahydropteroyltriglutamate--homocysteine methyltransferase: metE (WMO13_09530).
- 2-Phospho-D-glycerate <=> Phosphoenolpyruvate. 2-Phospho-D-glycerate <=> Phosphoenolpyruvate + H2O (R00658, EC 4.2.1.11). Catalysed by enolase 1/2/3: eno (WMO13_09965).
- 2-Phospho-D-glycerate <=> 3-Phospho-D-glycerate (R01518, EC 5.4.2.12). Catalysed by 2,3-bisphosphoglycerate-independent phosphoglycerate mutase: gpmI (WMO13_03050).
- L-Proline <=> (S)-1-Pyrroline-5-carboxylate. L-Proline + NAD+ <=> (S)-1-Pyrroline-5-carboxylate + NADH + H+ (R01248, EC 1.5.1.2). Catalysed by pyrroline-5-carboxylate reductase: proC (WMO13_01425).
- L-Proline <=> (S)-1-Pyrroline-5-carboxylate. L-Proline + NADP+ <=> (S)-1-Pyrroline-5-carboxylate + NADPH + H+ (R01251, EC 1.5.1.2). Catalysed by pyrroline-5-carboxylate reductase: proC.
- L-Proline <=> (S)-1-Pyrroline-5-carboxylate. L-Proline + Quinone <=> (S)-1-Pyrroline-5-carboxylate + Hydroquinone (R01253, EC 1.5.5.2). Catalysed by RHH-type transcriptional regulator, proline utilization regulon repressor / proline dehydrogenase / delta 1-pyrroline-5-carboxylate dehydrogenase: putA (WMO13_04535).
- ATP + Glycerol <=> ADP + sn-Glycerol 3-phosphate (R00847, EC 2.7.1.30). Catalysed by glycerol kinase: glpK (WMO13_02330).
- CDP-diacylglycerol <=> Phosphatidylserine. CDP-diacylglycerol + L-Serine <=> CMP + Phosphatidylserine (R01800, EC 2.7.8.8). Catalysed by CDP-diacylglycerol---serine O-phosphatidyltransferase: pssA (WMO13_05890).
- Phosphatidylserine <=> Phosphatidylethanolamine. Phosphatidylserine <=> Phosphatidylethanolamine + CO2 (R02055, EC 4.1.1.65). Catalysed by phosphatidylserine decarboxylase: asd (WMO13_06365).
- Phosphatidate <=> CDP-diacylglycerol. CTP + Phosphatidate <=> Diphosphate + CDP-diacylglycerol (R01799, EC 2.7.7.41). Catalysed by phosphatidate cytidylyltransferase: WMO13_02045.
- ADP <=> ATP. ATP + NDP <=> ADP + Nucleoside triphosphate (R00331, EC 2.7.4.6). Catalysed by nucleoside-diphosphate kinase: ndk (WMO13_01380).
- N-Acetyl-L-glutamate 5-semialdehyde <=> N-Acetyl-L-glutamate 5-phosphate. N-Acetyl-L-glutamate 5-semialdehyde + Orthophosphate + NADP+ <=> N-Acetyl-L-glutamate 5-phosphate + NADPH + H+ (R03443, EC 1.2.1.38). Catalysed by N-acetyl-gamma-glutamyl-phosphate reductase: argC (WMO13_07355).
- sn-Glycerol 3-phosphate <=> 1-Acyl-sn-glycerol 3-phosphate. Acyl phosphate + sn-Glycerol 3-phosphate <=> 1-Acyl-sn-glycerol 3-phosphate + Orthophosphate (R12241, EC 2.3.1.275). Catalysed by acyl phosphate:glycerol-3-phosphate acyltransferase: plsY (WMO13_02755).
- D-Ribulose 5-phosphate <=> D-Xylulose 5-phosphate (R01529, EC 5.1.3.1). Catalysed by ribulose-phosphate 3-epimerase: rpe (WMO13_02295).
- 2-Polyprenyl-6-methoxyphenol <=> 2-Polyprenyl-6-methoxy-1,4-benzoquinone. 2-Polyprenyl-6-methoxyphenol + Oxygen <=> 2-Polyprenyl-6-methoxy-1,4-benzoquinone + H2O (R08773, EC 1.14.13.-). Catalysed by 2-octaprenyl-6-methoxyphenol hydroxylase: WMO13_08380.
- 2-Polyprenyl-6-methoxy-1,4-benzoquinone <=> 2-Polyprenyl-3-methyl-6-methoxy-1,4-benzoquinone. 2-Polyprenyl-6-methoxy-1,4-benzoquinone + S-Adenosyl-L-methionine <=> 2-Polyprenyl-3-methyl-6-methoxy-1,4-benzoquinone + S-Adenosyl-L-homocysteine (R08774). Catalysed by demethylmenaquinone methyltransferase / 2-methoxy-6-polyprenyl-1,4-benzoquinol methylase: ubiE.
- D-Fructose 1,6-bisphosphate <=> Glycerone phosphate + D-Glyceraldehyde 3-phosphate (R01068, EC 4.1.2.13). Catalysed by fructose-bisphosphate aldolase, class II: fbaA (WMO13_02395).
- D-Glyceraldehyde 3-phosphate <=> Glycerone phosphate (R01015, EC 5.3.1.1). Catalysed by triosephosphate isomerase (TIM): tpiA (WMO13_03150).
- D-Glyceraldehyde 3-phosphate <=> 3-Phospho-D-glyceroyl phosphate. D-Glyceraldehyde 3-phosphate + Orthophosphate + NAD+ <=> 3-Phospho-D-glyceroyl phosphate + NADH + H+ (R01061, EC 1.2.1.12). Catalysed by glyceraldehyde 3-phosphate dehydrogenase (phosphorylating): gap (WMO13_05165).
- D-Glyceraldehyde 3-phosphate + D-Fructose 6-phosphate <=> D-Erythrose 4-phosphate + D-Xylulose 5-phosphate. D-Fructose 6-phosphate + D-Glyceraldehyde 3-phosphate <=> D-Erythrose 4-phosphate + D-Xylulose 5-phosphate (R01067, EC 2.2.1.1). Catalysed by transketolase: tkt (WMO13_03005).
- D-Glyceraldehyde 3-phosphate + Sedoheptulose 7-phosphate <=> D-Xylulose 5-phosphate + D-Ribose 5-phosphate. Sedoheptulose 7-phosphate + D-Glyceraldehyde 3-phosphate <=> D-Ribose 5-phosphate + D-Xylulose 5-phosphate (R01641, EC 2.2.1.1). Catalysed by transketolase: tkt.
- D-Ribose 5-phosphate <=> D-Ribulose 5-phosphate (R01056, EC 5.3.1.6). Catalysed by ribose 5-phosphate isomerase A: rpiA (WMO13_10565).
- D-Glyceraldehyde 3-phosphate + Sedoheptulose 7-phosphate <=> D-Erythrose 4-phosphate + D-Fructose 6-phosphate. Sedoheptulose 7-phosphate + D-Glyceraldehyde 3-phosphate <=> D-Erythrose 4-phosphate + D-Fructose 6-phosphate (R08575, EC 2.2.1.2). Catalysed by transaldolase: tal (WMO13_03330).
- D-Fructose 6-phosphate <=> D-Fructose 1,6-bisphosphate. D-Fructose 1,6-bisphosphate + H2O <=> D-Fructose 6-phosphate + Orthophosphate (R00762, EC 3.1.3.11). Catalysed by fructose-1,6-bisphosphatase I: WMO13_06290.
- 2-Oxoadipate <=> Glutaryl-CoA. 2-Oxoadipate + CoA + NAD+ <=> Glutaryl-CoA + CO2 + NADH + H+ (R01933, EC 1.2.1.-). Catalysed by dihydrolipoyl dehydrogenase: lpdA; 2-oxoglutarate dehydrogenase E2 component (dihydrolipoamide succinyltransferase): odhB.
- Indole <=> L-Tryptophan. L-Serine + Indole <=> L-Tryptophan + H2O (R00674, EC 4.2.1.20). Catalysed by tryptophan synthase alpha chain: trpA.
- (S)-Malate <=> Oxaloacetate. (S)-Malate + Quinone <=> Oxaloacetate + Hydroquinone (R00361, EC 1.1.5.4). Catalysed by malate dehydrogenase (quinone): mqo (WMO13_00770).
- (S)-Malate <=> Fumarate. (S)-Malate <=> Fumarate + H2O (R01082, EC 4.2.1.2). Catalysed by fumarate hydratase, class II: fumC (WMO13_04540).
- alpha-D-Glucose 6-phosphate <=> beta-D-Glucose 6-phosphate (R02739, EC 5.3.1.9). Catalysed by glucose-6-phosphate isomerase: pgi (WMO13_07110).
- alpha-D-Glucose 6-phosphate <=> beta-D-Fructose 6-phosphate (R02740, EC 5.3.1.9). Catalysed by glucose-6-phosphate isomerase: pgi.
- alpha-D-Glucose 6-phosphate <=> D-Fructose 6-phosphate (R13199, EC 5.3.1.9). Catalysed by glucose-6-phosphate isomerase: pgi.
- D-Glucose 6-phosphate <=> D-Fructose 6-phosphate (R00771, EC 5.3.1.9). Catalysed by glucose-6-phosphate isomerase: pgi.
- L-Homoserine <=> O-Succinyl-L-homoserine. Succinyl-CoA + L-Homoserine <=> CoA + O-Succinyl-L-homoserine (R01777, EC 2.3.1.46). Catalysed by homoserine O-succinyltransferase/O-acetyltransferase: metA (WMO13_08205).
- Succinate <=> Fumarate. Quinone + Succinate <=> Hydroquinone + Fumarate (R02164, EC 1.3.5.1). Catalysed by succinate dehydrogenase flavoprotein subunit: sdhA (WMO13_04625); succinate dehydrogenase cytochrome b subunit: sdhC (WMO13_04615); succinate dehydrogenase membrane anchor subunit: sdhD (WMO13_04620).
- L-Threonine <=> 2-Oxobutanoate. L-Threonine <=> 2-Oxobutanoate + Ammonia (R00996, EC 4.3.1.19). Catalysed by threonine dehydratase: ilvA.
- Fe-coproporphyrin III <=> Coproporphyrin III. Fe-coproporphyrin III + 2 H+ <=> Coproporphyrin III + Fe2+ (R11329, EC 4.99.1.9). Catalysed by protoporphyrin/coproporphyrin ferrochelatase: hemH.
- Aminofructose 6-phosphate <=> Iminoerythrose 4-phosphate. Aminofructose 6-phosphate + D-Ribose 5-phosphate <=> Iminoerythrose 4-phosphate + Sedoheptulose 7-phosphate (R06590, EC 2.2.1.1). Catalysed by transketolase: tkt.
- IMP <=> 1-(5'-Phosphoribosyl)-5-formamido-4-imidazolecarboxamide. IMP + H2O <=> 1-(5'-Phosphoribosyl)-5-formamido-4-imidazolecarboxamide (R01127, EC 3.5.4.10). Catalysed by phosphoribosylaminoimidazolecarboxamide formyltransferase / IMP cyclohydrolase: purH (WMO13_05075).
- IMP <=> Xanthosine 5'-phosphate. IMP + NAD+ + H2O <=> Xanthosine 5'-phosphate + NADH + H+ (R01130, EC 1.1.1.205). Catalysed by IMP dehydrogenase: guaB (WMO13_03945).
- Xanthosine 5'-phosphate <=> Xanthine. Xanthosine 5'-phosphate + Diphosphate <=> Xanthine + 5-Phospho-alpha-D-ribose 1-diphosphate (R02142, EC 2.4.2.22). Catalysed by xanthine phosphoribosyltransferase: xpt (WMO13_06140).
- Xanthosine 5'-phosphate <=> Xanthosine. Xanthosine 5'-phosphate + H2O <=> Xanthosine + Orthophosphate (R02719, EC 3.1.3.5). Catalysed by 5'-nucleotidase / UDP-sugar diphosphatase: WMO13_05935.
- Xanthosine <=> Xanthine. Xanthosine + Orthophosphate <=> Xanthine + alpha-D-Ribose 1-phosphate (R02297, EC 2.4.2.1). Catalysed by purine-nucleoside phosphorylase: WMO13_04030; purine-nucleoside phosphorylase: deoD (WMO13_06830).
- L-Asparagine <=> L-Aspartate. ATP + L-Aspartate + L-Glutamine + H2O <=> AMP + Diphosphate + L-Asparagine + L-Glutamate (R00578, EC 6.3.5.4). Catalysed by asparagine synthase (glutamine-hydrolysing): WMO13_00605.
- Ethanol <=> Acetaldehyde. Ethanol + NAD+ <=> Acetaldehyde + NADH + H+ (R00754, EC 1.1.1.1). Catalysed by alcohol dehydrogenase: yiaY (WMO13_08770).
- 5-Phosphoribosylamine <=> 5-Phospho-alpha-D-ribose 1-diphosphate. 5-Phosphoribosylamine + Diphosphate + L-Glutamate <=> L-Glutamine + 5-Phospho-alpha-D-ribose 1-diphosphate + H2O (R01072, EC 2.4.2.14). Catalysed by amidophosphoribosyltransferase: purF (WMO13_05090).
- 5-Phosphoribosylamine <=> 5'-Phosphoribosylglycinamide. ATP + 5-Phosphoribosylamine + Glycine <=> ADP + Orthophosphate + 5'-Phosphoribosylglycinamide (R04144, EC 6.3.4.13). Catalysed by phosphoribosylamine---glycine ligase: purD (WMO13_05260).
- 5'-Phosphoribosylglycinamide <=> 5'-Phosphoribosyl-N-formylglycinamide. 10-Formyltetrahydrofolate + 5'-Phosphoribosylglycinamide <=> Tetrahydrofolate + 5'-Phosphoribosyl-N-formylglycinamide (R04325, EC 2.1.2.2). Catalysed by phosphoribosylglycinamide formyltransferase 1: purN (WMO13_05080).
- 2-(Formamido)-N1-(5'-phosphoribosyl)acetamidine <=> Aminoimidazole ribotide. ATP + 2-(Formamido)-N1-(5'-phosphoribosyl)acetamidine <=> ADP + Orthophosphate + Aminoimidazole ribotide (R04208, EC 6.3.3.1). Catalysed by phosphoribosylformylglycinamidine cyclo-ligase: purM (WMO13_05085).
- Aminoimidazole ribotide <=> 5-Carboxyamino-1-(5-phospho-D-ribosyl)imidazole. ATP + Aminoimidazole ribotide + HCO3- <=> ADP + Orthophosphate + 5-Carboxyamino-1-(5-phospho-D-ribosyl)imidazole (R07404, EC 6.3.4.18). Catalysed by 5-(carboxyamino)imidazole ribonucleotide synthase: purK (WMO13_05105).
- 5-Carboxyamino-1-(5-phospho-D-ribosyl)imidazole <=> 1-(5-Phospho-D-ribosyl)-5-amino-4-imidazolecarboxylate (R07405, EC 5.4.99.18). Catalysed by 5-(carboxyamino)imidazole ribonucleotide mutase: purE (WMO13_05110).
- 1-(5-Phospho-D-ribosyl)-5-amino-4-imidazolecarboxylate <=> 1-(5'-Phosphoribosyl)-5-amino-4-(N-succinocarboxamide)-imidazole. ATP + 1-(5-Phospho-D-ribosyl)-5-amino-4-imidazolecarboxylate + L-Aspartate <=> ADP + Orthophosphate + 1-(5'-Phosphoribosyl)-5-amino-4-(N-succinocarboxamide)-imidazole (R04591, EC 6.3.2.6). Catalysed by phosphoribosylaminoimidazole-succinocarboxamide synthase: purC (WMO13_05095).
- 1-(5'-Phosphoribosyl)-5-amino-4-(N-succinocarboxamide)-imidazole <=> 1-(5'-Phosphoribosyl)-5-amino-4-imidazolecarboxamide. 1-(5'-Phosphoribosyl)-5-amino-4-(N-succinocarboxamide)-imidazole <=> Fumarate + 1-(5'-Phosphoribosyl)-5-amino-4-imidazolecarboxamide (R04559, EC 4.3.2.2). Catalysed by adenylosuccinate lyase: purB (WMO13_07005).
- 1-(5'-Phosphoribosyl)-5-amino-4-imidazolecarboxamide <=> 1-(5'-Phosphoribosyl)-5-formamido-4-imidazolecarboxamide. 10-Formyltetrahydrofolate + 1-(5'-Phosphoribosyl)-5-amino-4-imidazolecarboxamide <=> Tetrahydrofolate + 1-(5'-Phosphoribosyl)-5-formamido-4-imidazolecarboxamide (R04560, EC 2.1.2.3). Catalysed by phosphoribosylaminoimidazolecarboxamide formyltransferase / IMP cyclohydrolase: purH.
- 2-Octaprenyl-6-methoxy-1,4-benzoquinone <=> 2-Octaprenyl-3-methyl-6-methoxy-1,4-benzoquinone. 2-Octaprenyl-6-methoxy-1,4-benzoquinone + S-Adenosyl-L-methionine <=> 2-Octaprenyl-3-methyl-6-methoxy-1,4-benzoquinone + S-Adenosyl-L-homocysteine (R04990). Catalysed by demethylmenaquinone methyltransferase / 2-methoxy-6-polyprenyl-1,4-benzoquinol methylase: ubiE.
- 2-Octaprenyl-3-methyl-5-hydroxy-6-methoxy-1,4-benzoquinone <=> Ubiquinone-8. 2-Octaprenyl-3-methyl-5-hydroxy-6-methoxy-1,4-benzoquinone + S-Adenosyl-L-methionine <=> Ubiquinone-8 + S-Adenosyl-L-homocysteine (R05614, EC 2.1.1.64). Catalysed by 2-polyprenyl-6-hydroxyphenyl methylase / 3-demethylubiquinone-9 3-methyltransferase: ubiG.
- UDP-glucose <=> D-Glucose 1-phosphate. UTP + D-Glucose 1-phosphate <=> Diphosphate + UDP-glucose (R00289, EC 2.7.7.9). Catalysed by UTP--glucose-1-phosphate uridylyltransferase: galU (WMO13_07120).
- Enzyme N6-(dihydrolipoyl)lysine + NAD+ <=> Enzyme N6-(lipoyl)lysine + NADH + H+ (R07618, EC 1.8.1.4). Catalysed by dihydrolipoyl dehydrogenase: lpdA.

## Other genes on the map
- plsX (WMO13_08330): phosphate acyltransferase [K03621; EC 2.3.1.274]

## Modules complete in this genome
- Cysteine biosynthesis, serine => cysteine (M00021)
- Shikimate pathway, phosphoenolpyruvate + erythrose-4P => chorismate (M00022)
- Phenylalanine biosynthesis, chorismate => phenylpyruvate => phenylalanine (M00024)
- Leucine biosynthesis, 2-oxoisovalerate => 2-oxoisocaproate (M00432)
